Transport, Inner Membrane in Enterococcus durans
Subsystem of KBase model GCF_001267865.1, a genome-scale metabolic model of Enterococcus durans. It holds 35 reactions and 61 genes.
The model file names no subsystems; reactions are grouped by the subsystem or pathway that their identifiers have in BiGG, VMH, KEGG or MetaCyc, so a group may be only a fragment of its pathway.

reaction | equation | compartment | EC | gene rule | PMID
rxn05569_c0: D-glucosamine transport via PEP:Pyr PTS | Phosphoenolpyruvate [cytosol] + GLUM [extracellular space] <=> Pyruvate [cytosol] + D-Glucosamine phosphate [cytosol] | several | - | LIU_RS05705 | -
rxn05560_c0: D-fructose transport via PEP:Pyr PTS | Phosphoenolpyruvate [cytosol] + D-Fructose [extracellular space] <=> Pyruvate [cytosol] + D-fructose-1-phosphate [cytosol] | several | - | LIU_RS09405 and LIU_RS11685 and LIU_RS05705 and LIU_RS01045 and LIU_RS01050 and LIU_RS11680 | -
rxn05617_c0: mannitol transport via PEP:Pyr PTS | Phosphoenolpyruvate [cytosol] + D-Mannitol [extracellular space] <=> Pyruvate [cytosol] + D-mannitol-1-phosphate [cytosol] | several | - | LIU_RS05705 | -
rxn05607_c0: maltose transport via PEP:Pyr PTS | Phosphoenolpyruvate [cytosol] + Maltose [extracellular space] <=> Pyruvate [cytosol] + maltose-6-phosphate [cytosol] | several | - | LIU_RS04195 and LIU_RS05705 | -
rxn05655_c0: sucrose transport via PEP:Pyr PTS | Phosphoenolpyruvate [cytosol] + Sucrose [extracellular space] <=> Pyruvate [cytosol] + 6-Phosphosucrose [cytosol] | several | - | LIU_RS04710 and LIU_RS05705 | -
rxn05567_c0: Galactitol transport via PEP:Pyr PTS | Phosphoenolpyruvate [cytosol] + Dulcose [extracellular space] <=> Pyruvate [cytosol] + Galactitol 1-phosphate [cytosol] | several | - | LIU_RS13680 and LIU_RS13675 and LIU_RS05705 and LIU_RS13670 | -
rxn05485_c0: N-Acetyl-D-glucosamine transport via PEP:Pyr PTS | Phosphoenolpyruvate [cytosol] + N-Acetyl-D-glucosamine [extracellular space] <=> Pyruvate [cytosol] + N-Acetyl-D-glucosamine 6-phosphate [cytosol] | several | - | LIU_RS04435 and LIU_RS04430 and LIU_RS05705 and LIU_RS00080 | -
rxn05501_c0: arbutin transport via PEP:Pyr PTS | Phosphoenolpyruvate [cytosol] + Ursin [extracellular space] <=> Pyruvate [cytosol] + Arbutin-6P [cytosol] | several | - | LIU_RS06850 and LIU_RS04485 and LIU_RS05705 and LIU_RS10755 | -
rxn10184_c0: D-sorbitol transport via PEP:Pyr PTS | Phosphoenolpyruvate [cytosol] + Sorbitol [extracellular space] <=> Pyruvate [cytosol] + Sorbitol 6-phosphate [cytosol] | several | - | LIU_RS05705 | -
rxn05610_c0: D-mannose transport via PEP:Pyr PTS | Phosphoenolpyruvate [cytosol] + D-Mannose [extracellular space] <=> Pyruvate [cytosol] + D-mannose-6-phosphate [cytosol] | several | - | (LIU_RS05115 and LIU_RS12220) or (LIU_RS05110 and LIU_RS05105 and LIU_RS05705 and LIU_RS12230 and LIU_RS12225 and LIU_RS12235 and LIU_RS05100) | -
rxn05226_c0: D-glucose transport via PEP:Pyr PTS | D-Glucose [extracellular space] + Phosphoenolpyruvate [cytosol] <=> Pyruvate [cytosol] + D-glucose-6-phosphate [cytosol] | several | - | LIU_RS05705 or LIU_RS04195 | -
rxn02005_c0: trehalose transport via PEP:Pyr PTS | Phosphoenolpyruvate [cytosol] + TRHL [extracellular space] <=> Pyruvate [cytosol] + Trehalose 6-phosphate [cytosol] | several | - | LIU_RS05705 | -
rxn05161_c0: nonpolar-amino-acid-transporting ATPase | H2O [cytosol] + ATP [cytosol] + L-Leucine [extracellular space] => ADP [cytosol] + Phosphate [cytosol] + H+ [cytosol] + L-Leucine [cytosol] | several | 3.6.3.22 | LIU_RS09305 or LIU_RS09295 or LIU_RS09290 or LIU_RS09300 | -
rxn10131_c0: arginine/ornithine antiporter | L-Arginine [extracellular space] + Ornithine [cytosol] <=> L-Arginine [cytosol] + Ornithine [extracellular space] | several | - | LIU_RS04720 and LIU_RS06380 | -
rxn05219_c0: nonpolar-amino-acid-transporting ATPase | H2O [cytosol] + ATP [cytosol] + L-Methionine [extracellular space] => ADP [cytosol] + Phosphate [cytosol] + L-Methionine [cytosol] + H+ [cytosol] | several | 3.6.3.22 | LIU_RS04645 and LIU_RS04255 and LIU_RS04640 and LIU_RS07885 and LIU_RS04250 | -
rxn05159_c0: choline transport via ABC system | H2O [cytosol] + ATP [cytosol] + Choline [extracellular space] => ADP [cytosol] + Phosphate [cytosol] + H+ [cytosol] + Choline [cytosol] | several | - | LIU_RS00295 and LIU_RS00290 and LIU_RS00285 and LIU_RS00300 | -
rxn05175_c0: spermidine transport via ABC system | H2O [cytosol] + ATP [cytosol] + Spermidine [extracellular space] => ADP [cytosol] + Phosphate [cytosol] + H+ [cytosol] + Spermidine [cytosol] | several | 3.6.3.31 | LIU_RS04900 and LIU_RS04890 and LIU_RS04905 and LIU_RS04895 | -
rxn05671_c0: D-xylose transport in via proton symport | H+ [extracellular space] + Xylose [extracellular space] <=> H+ [cytosol] + Xylose [cytosol] | several | - | LIU_RS12935 | -
rxn05183_c0: D-methionine transport via ABC system | H2O [cytosol] + ATP [cytosol] + D-Methionine [extracellular space] => ADP [cytosol] + Phosphate [cytosol] + H+ [cytosol] + D-Methionine [cytosol] | several | 7.4.2.j | LIU_RS04645 and LIU_RS04255 and LIU_RS07885 and LIU_RS04640 and LIU_RS04250 | -
rxn05163_c0: putrescine transport via ABC system | H2O [cytosol] + ATP [cytosol] + Putrescine [extracellular space] => ADP [cytosol] + Phosphate [cytosol] + H+ [cytosol] + Putrescine [cytosol] | several | 3.6.3.31 | LIU_RS04900 and LIU_RS04890 and LIU_RS04895 and LIU_RS04905 | -
rxn05173_c0: L-arabinose transport via ABC system | H2O [cytosol] + ATP [cytosol] + L-Arabinose [extracellular space] => ADP [cytosol] + Phosphate [cytosol] + H+ [cytosol] + L-Arabinose [cytosol] | several | - | (LIU_RS02630 and LIU_RS02635) or LIU_RS12265 or LIU_RS09190 | -
rxn05608_c0: ATP phosphohydrolase (disaccharide-importing) | H2O [cytosol] + ATP [cytosol] + Amylotriose [extracellular space] => ADP [cytosol] + Phosphate [cytosol] + H+ [cytosol] + Amylotriose [cytosol] | several | 3.6.3.18 | LIU_RS08385 and LIU_RS08390 and LIU_RS08380 | -
rxn05170_c0: Maltose-ABC transport | H2O [cytosol] + ATP [cytosol] + Maltose [extracellular space] => ADP [cytosol] + Phosphate [cytosol] + H+ [cytosol] + Maltose [cytosol] | several | 3.6.3.18, 3.6.3.19, 3.A.1.1.- | (LIU_RS02630 and LIU_RS02635) or LIU_RS12265 or (LIU_RS08385 and LIU_RS08390 and LIU_RS08380) | -
rxn05181_c0: Glycine betaine transport via ABC system | H2O [cytosol] + ATP [cytosol] + BET [extracellular space] => ADP [cytosol] + Phosphate [cytosol] + H+ [cytosol] + BET [cytosol] | several | 3.A.1.12.- | LIU_RS12670 or LIU_RS06700 or LIU_RS06695 | -
rxn05559_c0: formate transport in via proton symport | Formate [extracellular space] + H+ [extracellular space] <=> Formate [cytosol] + H+ [cytosol] | several | - | LIU_RS00675 | -
rxn05165_c0: nonpolar-amino-acid-transporting ATPase | H2O [cytosol] + ATP [cytosol] + L-Proline [extracellular space] => ADP [cytosol] + Phosphate [cytosol] + H+ [cytosol] + L-Proline [cytosol] | several | 3.6.3.22 | LIU_RS06700 or LIU_RS06695 | -
rxn05618_c0: manganese transport in via proton symport | Mn2+ [extracellular space] + H+ [extracellular space] => Mn2+ [cytosol] + H+ [cytosol] | several | 2.A.55.-.- | LIU_RS10795 and LIU_RS03235 | -
rxn05180_c0: Carnitine-ABC transport | H2O [cytosol] + ATP [cytosol] + Carnitine [extracellular space] => ADP [cytosol] + Phosphate [cytosol] + H+ [cytosol] + Carnitine [cytosol] | several | - | LIU_RS00295 and LIU_RS00290 and LIU_RS00300 and LIU_RS00285 | -
rxn05160_c0: monosaccharide-transporting ATPase | H2O [cytosol] + ATP [cytosol] + D-Ribose [extracellular space] => ADP [cytosol] + Phosphate [cytosol] + H+ [cytosol] + D-Ribose [cytosol] | several | 3.6.3.17 | LIU_RS04040 or LIU_RS04045 | -
rxn05192_c0: Crotono-betaine ABC transport | H2O [cytosol] + ATP [cytosol] + crotonobetaine [extracellular space] => ADP [cytosol] + Phosphate [cytosol] + H+ [cytosol] + crotonobetaine [cytosol] | several | - | LIU_RS12670 | -
rxn10174_c0: maltohexaose transport via ABC system | H2O [cytosol] + ATP [cytosol] + Maltohexaose [extracellular space] => ADP [cytosol] + Phosphate [cytosol] + H+ [cytosol] + Maltohexaose [cytosol] | several | - | LIU_RS08385 or LIU_RS08380 or LIU_RS08390 | -
rxn05179_c0: nonpolar-amino-acid-transporting ATPase | H2O [cytosol] + ATP [cytosol] + L-Isoleucine [extracellular space] => ADP [cytosol] + Phosphate [cytosol] + H+ [cytosol] + L-Isoleucine [cytosol] | several | 3.6.3.22 | LIU_RS09305 or LIU_RS09295 or LIU_RS09290 or LIU_RS09300 | -
rxn05155_c0: ATP phosphohydrolase (polar-amino-acid-importing) | H2O [cytosol] + ATP [cytosol] + L-Glutamine [extracellular space] => ADP [cytosol] + Phosphate [cytosol] + L-Glutamine [cytosol] + H+ [cytosol] | several | 3.6.3.21, 7.4.2.1 | LIU_RS07395 | -
rxn05168_c0: nonpolar-amino-acid-transporting ATPase | H2O [cytosol] + ATP [cytosol] + L-Valine [extracellular space] => ADP [cytosol] + Phosphate [cytosol] + H+ [cytosol] + L-Valine [cytosol] | several | 3.6.3.22 | LIU_RS09305 or LIU_RS09295 or LIU_RS09290 or LIU_RS09300 | -
rxn05147_c0: D-Glucose-ABC transport | H2O [cytosol] + ATP [cytosol] + D-Glucose [extracellular space] => ADP [cytosol] + Phosphate [cytosol] + D-Glucose [cytosol] + H+ [cytosol] | several | 7.5.2.- | (LIU_RS02630 and LIU_RS02635) or LIU_RS12265 | -